blankName (saracardoso/Metabolic_Models): Linoleate metabolism
Organism: Homo sapiens
29 reactions and 61 genes.

1. MAR02439, EC 1.13.11.45
   linoleate + O2 -> 11-HpODE  (cytosol)
   Evidence: PMID 11686005
   KEGG R05718; MetaNetX MNXR103889

2. MAR02440, EC 1.13.11.12, 1.13.11.33
   linoleate + O2 -> 13(S)-HPODE  (cytosol)
   Genes: ALOX15 or ALOX15B
   KEGG R03626; MetaNetX MNXR101097 Closed in the default model.

3. MAR02441, EC 1.11.1.9
   13(S)-HPODE + H+ + NADPH -> 13(S)-HODE + H2O + NADP+  (cytosol)
   Genes: GPX7 or PRDX6 or GPX8 or GPX4 or GPX2 or GPX6 or GPX3 or GPX5 or GPX1

4. MAR02442
   13(S)-HPODE + H2O <-> 4-hydroperoxy-2-nonenal + nonanoic acid  (cytosol)
   Evidence: PMID 11408659, 11686005
   MetaNetX MNXR103890

5. MAR02453
   4-hydroperoxy-2-nonenal <-> 4-oxo-2-nonenal + H2O  (cytosol)
   Evidence: PMID 11408659, 11686005
   MetaNetX MNXR103656

6. MAR02451
   1-hydroperoxy-8-carboxyoctyl-3,4-epoxynon-(2E)-enyl-ether <-> 4-oxo-2-nonenal + azelaic acid + 3 H+  (cytosol)
   Evidence: PMID 11686005, 11408659
   MetaNetX MNXR103893

7. MAR02452
   1-hydroperoxy-8-carboxyoctyl-3,4-epoxynon-(2E)-enyl-ether <-> 3,4-epoxynonanal + azelaic acid + H+  (cytosol)
   Evidence: PMID 11686005, 11408659
   MetaNetX MNXR103892

8. MAR02454
   3,4-epoxynonanal <-> 4-hydroxy-2-nonenal  (cytosol)
   Evidence: PMID 11686005, 11408659
   MetaNetX MNXR103891

9. MAR02443
   13(S)-HPODE + ferricytochrome C + H+ <-> 13-oxy-radical-octadecadienoate + ferrocytochrome C + H2O  (cytosol)

10. MAR02445
   12,13-epoxylinoleic acid-radical <-> 13-oxy-radical-octadecadienoate  (cytosol)
   Evidence: PMID 11742529

11. MAR02447
   12,13-epoxy-9-alkoxy-(10E)-octadecenoate + ferricytochrome C + H2O <-> 12,13-epoxy-9-hydroperoxy-(10E)-octadecenoate + ferrocytochrome C + H+  (cytosol)

12. MAR02446
   12,13-epoxy-9-hydroperoxy-(10E)-octadecenoate + monodehydroascorbate <-> 12,13-epoxylinoleic acid-radical + ascorbate + O2  (cytosol)
   Evidence: PMID 11742529

13. MAR02455, EC 1.14.14.1
   H+ + linoleate + NADPH + O2 -> 9(10)-EpOME + H2O + NADP+  (cytosol)
   Genes: CYP3A43 or CYP2D6 or CYP3A5 or CYP2C18 or CYP2E1 or CYP2J2 or CYP19A1 or CYP1B1 or CYP2C9 or CYP2C8 or CYP1A1 or CYP1A2 or CYP4B1 or CYP2U1 or CYP3A4 or CYP3A7 or CYP2C19 or CYP2S1 or CYP4F11 or CYP4Z1 or CYP4F12 or CYP4X1 or CYP4F8 or CYP2B6 or CYP2F1 or CYP2A13 or CYP2A7 or CYP2A6
   KEGG R07055; MetaNetX MNXR110765 Closed in the default model.

14. MAR02459, EC 3.3.2.9, 3.3.2.10
   9(10)-EpOME + H2O <-> 9,10-hydroxyoctadec-12(Z)-enoate  (cytosol)
   Genes: EPHX2 or EPHX1
   Evidence: PMID 10933884
   KEGG R07122; MetaNetX MNXR103854

15. MAR02463, EC 2.4.1.17
   10-hydroxy-octadec-(12Z)-enoate-9-beta-D-glucuronide + H+ + UDP <-> 9,10-hydroxyoctadec-12(Z)-enoate + UDP-glucuronate  (cytosol)
   Genes: UGT2B10 or UGT2A3 or UGT2B28 or UGT3A1 or UGT2B4 or UGT1A6 or UGT3A2 or UGT2B7 or UGT2A1 or UGT2B15 or UGT2B17 or UGT2B11 or UGT1A5 or UGT1A9 or UGT1A1 or UGT1A8 or UGT1A10 or UGT1A3 or UGT1A7 or UGT1A4
   Evidence: PMID 10933884

16. MAR02467, EC 2.4.1.17
   12,13-hydroxyoctadec-9(z)-enoate + UDP-glucuronate <-> 12-hydroxy-13-O-D-glucuronoside-octadec-(9Z)-enoate + H+ + UDP  (cytosol)
   Genes: UGT2B10 or UGT2A3 or UGT2B28 or UGT3A1 or UGT2B4 or UGT1A6 or UGT3A2 or UGT2B7 or UGT2A1 or UGT2B15 or UGT2B17 or UGT2B11 or UGT1A5 or UGT1A9 or UGT1A1 or UGT1A8 or UGT1A10 or UGT1A3 or UGT1A7 or UGT1A4
   Evidence: PMID 10933884

17. MAR02469, EC 2.4.1.17
   12,13-hydroxyoctadec-9(z)-enoate + UDP-glucuronate <-> 12-O-D-glucuronoside-13-hydroxyoctadec-(9Z)-enoate + H+ + UDP  (cytosol)
   Genes: UGT2B10 or UGT2A3 or UGT2B28 or UGT3A1 or UGT2B4 or UGT1A6 or UGT3A2 or UGT2B7 or UGT2A1 or UGT2B15 or UGT2B17 or UGT2B11 or UGT1A5 or UGT1A9 or UGT1A1 or UGT1A8 or UGT1A10 or UGT1A3 or UGT1A7 or UGT1A4
   Evidence: PMID 10933884

18. MAR02456, EC 1.14.14.1
   H+ + linoleate + NADPH + O2 -> 9(10)-EpOME + H2O + NADP+  (endoplasmic reticulum)
   Genes: CYP3A43 or CYP2D6 or CYP3A5 or CYP2C18 or CYP2E1 or CYP2J2 or CYP19A1 or CYP1B1 or CYP2C9 or CYP2C8 or CYP1A1 or CYP1A2 or CYP4B1 or CYP2U1 or CYP3A4 or CYP3A7 or CYP2C19 or CYP2S1 or CYP4F11 or CYP4Z1 or CYP4F12 or CYP4X1 or CYP4F8 or CYP2B6 or CYP2F1 or CYP2A13 or CYP2A7 or CYP2A6
   KEGG R07055; MetaNetX MNXR110765

19. MAR02460, EC 3.3.2.9, 3.3.2.10
   9(10)-EpOME + H2O <-> 9,10-hydroxyoctadec-12(Z)-enoate  (endoplasmic reticulum)
   Genes: EPHX2 or EPHX1
   Evidence: PMID 10933884
   KEGG R07122; MetaNetX MNXR103854

20. MAR02464, EC 2.4.1.17
   9,10-hydroxyoctadec-12(Z)-enoate + UDP-glucuronate -> 10-hydroxy-octadec-(12Z)-enoate-9-beta-D-glucuronide + H+ + UDP  (endoplasmic reticulum)
   Genes: UGT2B10 or UGT2A3 or UGT2B28 or UGT3A1 or UGT2B4 or UGT1A6 or UGT3A2 or UGT2B7 or UGT2A1 or UGT2B15 or UGT2B17 or UGT2B11 or UGT1A5 or UGT1A9 or UGT1A1 or UGT1A8 or UGT1A10 or UGT1A3 or UGT1A7 or UGT1A4
   Evidence: PMID 10933884
   MetaNetX MNXR103859

21. MAR02457, EC 1.14.14.1
   H+ + linoleate + NADPH + O2 -> 12(13)-EpOME + H2O + NADP+  (cytosol)
   Genes: CYP3A43 or CYP2D6 or CYP3A5 or CYP2C18 or CYP2E1 or CYP2J2 or CYP19A1 or CYP1B1 or CYP2C9 or CYP2C8 or CYP1A1 or CYP1A2 or CYP4B1 or CYP2U1 or CYP3A4 or CYP3A7 or CYP2C19 or CYP2S1 or CYP4F11 or CYP4Z1 or CYP4F12 or CYP4X1 or CYP4F8 or CYP2B6 or CYP2F1 or CYP2A13 or CYP2A7 or CYP2A6
   KEGG R07056; MetaNetX MNXR110766 Closed in the default model.

22. MAR02465, EC 3.3.2.9, 3.3.2.10
   12(13)-EpOME + H2O <-> 12,13-hydroxyoctadec-9(z)-enoate  (cytosol)
   Genes: EPHX2 or EPHX1
   Evidence: PMID 10933884
   MetaNetX MNXR103853

23. MAR02458, EC 1.14.14.1
   H+ + linoleate + NADPH + O2 -> 12(13)-EpOME + H2O + NADP+  (endoplasmic reticulum)
   Genes: CYP3A43 or CYP2D6 or CYP3A5 or CYP2C18 or CYP2E1 or CYP2J2 or CYP19A1 or CYP1B1 or CYP2C9 or CYP2C8 or CYP1A1 or CYP1A2 or CYP4B1 or CYP2U1 or CYP3A4 or CYP3A7 or CYP2C19 or CYP2S1 or CYP4F11 or CYP4Z1 or CYP4F12 or CYP4X1 or CYP4F8 or CYP2B6 or CYP2F1 or CYP2A13 or CYP2A7 or CYP2A6
   KEGG R07056; MetaNetX MNXR110766

24. MAR02466, EC 3.3.2.9, 3.3.2.10
   12(13)-EpOME + H2O <-> 12,13-hydroxyoctadec-9(z)-enoate  (endoplasmic reticulum)
   Genes: EPHX2 or EPHX1
   Evidence: PMID 10933884
   MetaNetX MNXR103853

25. MAR02468, EC 2.4.1.17
   12,13-hydroxyoctadec-9(z)-enoate + UDP-glucuronate -> 12-hydroxy-13-O-D-glucuronoside-octadec-(9Z)-enoate + H+ + UDP  (endoplasmic reticulum)
   Genes: UGT2B10 or UGT2A3 or UGT2B28 or UGT3A1 or UGT2B4 or UGT1A6 or UGT3A2 or UGT2B7 or UGT2A1 or UGT2B15 or UGT2B17 or UGT2B11 or UGT1A5 or UGT1A9 or UGT1A1 or UGT1A8 or UGT1A10 or UGT1A3 or UGT1A7 or UGT1A4
   Evidence: PMID 10933884
   MetaNetX MNXR103855

26. MAR02470, EC 2.4.1.17
   12,13-hydroxyoctadec-9(z)-enoate + UDP-glucuronate -> 12-O-D-glucuronoside-13-hydroxyoctadec-(9Z)-enoate + H+ + UDP  (endoplasmic reticulum)
   Genes: UGT2B10 or UGT2A3 or UGT2B28 or UGT3A1 or UGT2B4 or UGT1A6 or UGT3A2 or UGT2B7 or UGT2A1 or UGT2B15 or UGT2B17 or UGT2B11 or UGT1A5 or UGT1A9 or UGT1A1 or UGT1A8 or UGT1A10 or UGT1A3 or UGT1A7 or UGT1A4
   Evidence: PMID 10933884
   MetaNetX MNXR103858

27. MAR02449
   12,13-epoxy-9-alkoxy-(10E)-octadecenoate + H2O -> 9,10-12,13-diepoxy-octadecanoate + hydroxide  (cytosol)
   Evidence: PMID 11686005, 11408659

28. MAR02450
   9,10-12,13-diepoxy-octadecanoate + O2 -> 1-hydroperoxy-8-carboxyoctyl-3,4-epoxynon-(2E)-enyl-ether  (cytosol)
   Evidence: PMID 11686005, 11408659

29. RE3410C (MAR03830), EC 4.2.1.17
   9,10-12,13-diepoxy-octadecanoate -> 12,13-epoxy-9-alkoxy-(10E)-octadecenoate + H+  (cytosol)
   Evidence: PMID 11408659, 11686005 Closed in the default model.

Genes: ALOX15, ALOX15B, GPX7, PRDX6, GPX8, GPX4, GPX2, GPX6, GPX3, GPX5, GPX1, CYP3A43, CYP2D6, CYP3A5, CYP2C18, CYP2E1, CYP2J2, CYP19A1, CYP1B1, CYP2C9, CYP2C8, CYP1A1, CYP1A2, CYP4B1, CYP2U1, CYP3A4, CYP3A7, CYP2C19, CYP2S1, CYP4F11, CYP4Z1, CYP4F12, CYP4X1, CYP4F8, CYP2B6, CYP2F1, CYP2A13, CYP2A7, CYP2A6, EPHX2, EPHX1, UGT2B10, UGT2A3, UGT2B28, UGT3A1, UGT2B4, UGT1A6, UGT3A2, UGT2B7, UGT2A1, UGT2B15, UGT2B17, UGT2B11, UGT1A5, UGT1A9, UGT1A1, UGT1A8, UGT1A10, UGT1A3, UGT1A7, UGT1A4